Inorganic Ion Transport and Metabolism in an organism or community that the file does not name
Subsystem of ModelinRefCondition_2shchc_c (bgoli/cbmpy-dev), a genome-scale metabolic model of an organism or community that the file does not name. It holds 11 reactions.
The model file names no subsystems; reactions are grouped by the subsystem or pathway that their identifiers have in BiGG, VMH, KEGG or MetaCyc, so a group may be only a fragment of its pathway.

reaction | equation | compartment | EC | gene rule | PMID
iron (II) transport via ABC system (periplasm) | ATP [cytosol] + H2O [cytosol] + Fe2+ [periplasm] => ADP [cytosol] + H+ [cytosol] + Phosphate [cytosol] + Fe2+ [cytosol] | several | - | - | -
Cobalt (Co+2) ABC transporter (periplasm) | ATP [cytosol] + H2O [cytosol] + Co2+ [cytosol] => ADP [cytosol] + H+ [cytosol] + Phosphate [cytosol] + Co2+ [periplasm] | several | - | - | -
sulfate transport via ABC system (periplasm) | ATP [cytosol] + H2O [cytosol] + Sulfate [periplasm] => ADP [cytosol] + H+ [cytosol] + Phosphate [cytosol] + Sulfate [cytosol] | several | 3.6.3.25 | - | -
sodium transport out via proton antiport (cytoplasm to periplasm) | H+ [periplasm] + Sodium [cytosol] <=> H+ [cytosol] + Sodium [periplasm] | several | - | - | -
phosphate transport via ABC system (uptake, periplasm) | ATP [cytosol] + H2O [cytosol] + Phosphate [periplasm] => ADP [cytosol] + H+ [cytosol] + 2 Phosphate [cytosol] | several | 3.6.3.27 | - | -
ammonia ireversible transport (periplasm) | H+ [periplasm] + Ammonium [periplasm] => H+ [cytosol] + Ammonium [cytosol] | several | - | - | -
calcium (Ca+2) transport out via proton antiport (periplasm) | H+ [periplasm] + Calcium [cytosol] => H+ [cytosol] + Calcium [periplasm] | several | - | - | -
magnesium (+2) transport in via P-type Atpase | ATP [cytosol] + H2O [cytosol] + magnesium [periplasm] => ADP [cytosol] + H+ [cytosol] + Phosphate [cytosol] + magnesium [cytosol] | several | - | - | -
molybdate transport via ABC system (periplasm) | ATP [cytosol] + H2O [cytosol] + Molybdate [periplasm] => ADP [cytosol] + H+ [cytosol] + Phosphate [cytosol] + Molybdate [cytosol] | several | 3.6.3.29 | - | -
Zinc (Zn+2) ABC transporter (periplasm) | ATP [cytosol] + H2O [cytosol] + Zinc [cytosol] => ADP [cytosol] + H+ [cytosol] + Phosphate [cytosol] + Zinc [periplasm] | several | 3.6.3.5 | - | -
zinc (Zn+2) transport via ABC system (periplasm) | ATP [cytosol] + H2O [cytosol] + Zinc [periplasm] => ADP [cytosol] + H+ [cytosol] + Phosphate [cytosol] + Zinc [cytosol] | several | 3.6.3.5 | - | -